Pyrimidine synthesis in Enterococcus saccharolyticus DSM8903
Subsystem of AGORA2 Enterococcus saccharolyticus DSM8903, a genome-scale metabolic model of Enterococcus saccharolyticus DSM8903, version 2.01. It holds 12 reactions and 16 genes.

reaction | equation | compartment | EC | gene rule | PMID
Carbamoyl-Phosphate Synthase (Glutamine-Hydrolysing) | 2 ATP + L-glutamine + Water + Bicarbonate => 2 ADP + Carbamoyl phosphate + L-glutamate + 2 proton + hydrogenphosphate | cytosol | 6.3.5.5 | g.1031.peg.1272 | -
aspartate carbamoyltransferase | L-aspartate + Carbamoyl phosphate => N-Carbamoyl-L-aspartate + proton + hydrogenphosphate | cytosol | 2.1.3.2 | g.1031.peg.1024 | -
Dihydroorotase | (S)-dihydroorotate + Water <=> N-Carbamoyl-L-aspartate + proton | cytosol | 3.5.2.3 | g.1031.peg.1432 | -
CTP Synthase (Glutamine) | ATP + L-glutamine + Water + UTP => ADP + CTP + L-glutamate + 2 proton + hydrogenphosphate | cytosol | 6.3.4.2 | g.1031.peg.1272 or g.1031.peg.1278 | -
dihydoorotic acid dehydrogenase (quinone8) | (S)-dihydroorotate + Ubiquinone-8 => Orotate + Ubiquinol-8 | cytosol | 1.3.5.2 | g.1031.peg.1906 and g.1031.peg.1829 | -
Orotidine-5-phosphate pyrophosphate phosphoribosyltransferase | Orotate + 5-Phospho-alpha-D-ribose 1-diphosphate => Orotidine 5-phosphate + Diphosphate | cytosol | 2.4.2.10 | g.1031.peg.1165 or g.1031.peg.1206 | -
Orotidine-5-Phosphate Decarboxylase | proton + Orotidine 5-phosphate => Carbon dioxide + UMP | cytosol | 4.1.1.23 | g.1031.peg.1655 | -
dihydroorotic acid (menaquinone-8) | (S)-dihydroorotate + Menaquinone 8 => Menaquinol 8 + Orotate | cytosol | 1.3.5.2 | g.1031.peg.1906 and g.1031.peg.1829 | -
Uridine Kinase (ATP:Uridine) | ATP + Uridine => ADP + proton + UMP | cytosol | 2.7.1.213, 2.7.1.48 | g.1031.peg.2659 | -
uridine kinase (GTP:Uridine) | GTP + Uridine => GDP + proton + UMP | cytosol | 2.7.1.48 | g.1031.peg.2659 | -
uridine kinase (ITP:Uridine) | ITP(3-) + Uridine => proton + IDP(3-) + UMP | cytosol | 2.7.1.48 | g.1031.peg.2659 | -
yUMP synthetase | alpha-D-Ribose 5-phosphate + uracil <=> Water + Pseudouridine 5-phosphate | cytosol | 4.2.1.70 | (g.1031.peg.1993 and g.1031.peg.1119) or (g.1031.peg.1336 and g.1031.peg.1788 and unknown genes and g.1031.peg.1912 and g.1031.peg.1129) | -